1258.0 (lanl/friendlyNets): Synthesis and degradation of ketone bodies
Organism: Peptoniphilus asaccharolyticus
3 reactions.
The model file names no subsystems; reactions are grouped by the subsystem or pathway that their identifiers have in BiGG, VMH, KEGG or MetaCyc, so a group may be only a fragment of its pathway.

- H2O + Acetyl-CoA + Acetoacetyl-CoA => HMG-CoA + CoA + H+ in the cytosol. acetyl-CoA:acetoacetyl-CoA C-acetyltransferase (thioester-hydrolysing, carboxymethyl-forming) (EC 2.3.3.10, 4.1.3.5), no gene assigned.
- Succinate + Acetoacetyl-CoA => Acetoacetate + Succinyl-CoA in the cytosol. succinyl-CoA:acetoacetate CoA-transferase (EC 2.8.3.5), no gene assigned.
- Acetyl-CoA + Acetoacetate => HMG-CoA in the cytosol. (S)-3-hydroxy-3-methylglutaryl-CoA acetoacetate-lyase (acetyl-CoA-forming) (EC 4.1.3.4), no gene assigned.